Lactobacillus salivarius strain KLW003 (Tjmoutinho/Lactobacillus): Fatty Acid Degradation
Organism: Ligilactobacillus salivarius
3 reactions and 5 genes.
The model file names no subsystems; reactions are grouped by the subsystem or pathway that their identifiers have in BiGG, VMH, KEGG or MetaCyc, so a group may be only a fragment of its pathway.

1. (S)-3-Hydroxybutanoyl-CoA:NAD+ oxidoreductase, EC 1.1.1.211, 1.1.1.35
   NAD + (S)-3-Hydroxybutyryl-CoA ⇌ NADH + H+ + Acetoacetyl-CoA  (cytosol)
   Genes: 1624__SBML_DOT^SBML_DOT__peg_._1497 or 1624__SBML_DOT^SBML_DOT__peg_._1497

2. primary_alcohol:NAD+ oxidoreductase, EC 1.1.1.1, 1.1.1.71
   NAD + 1-Alcohol ⇌ NADH + H+ + RCHO  (cytosol)
   Genes: 1624__SBML_DOT^SBML_DOT__peg_._1525 or 1624__SBML_DOT^SBML_DOT__peg_._200 or 1624__SBML_DOT^SBML_DOT__peg_._294 or 1624__SBML_DOT^SBML_DOT__peg_._362

3. Acetyl-CoA:acetyl-CoA C-acetyltransferase, EC 2.3.1.9
   2 Acetyl-CoA → CoA + Acetoacetyl-CoA  (cytosol)